28135.5 (emmamglass/PATHGENN), a genome-scale metabolic model of Segatella oris: subsystems with one or two reactions
The model file names no subsystems; reactions are grouped by the subsystem or pathway that their identifiers have in BiGG, VMH, KEGG or MetaCyc, so a group may be only a fragment of its pathway.
Gene identifiers with a prefix, such as fls:GLV81_10835, appear to be sequence matches in KEGG and can belong to other species.

lactose degradation II
- 3-Ketolactose + H2O <-> beta-D-Glucose + 3-Keto-beta-D-galactose in the cytosol. 3-Ketolactose Hydrolase (EC 3.2.1.23), encoded by fls:GLV81_10835 or lrs:PX52LOC_03356 or psn:Pedsa_3402 or poc:NCTC13071_02040 or poc:NCTC13071_00828 or alus:STSP2_02529 or poc:NCTC13071_00467 or pgm:PGRAT_12305 or bth:BT_3293.

N-Glycan biosynthesis
- Dolichyl phosphate + H+ + GDP-mannose <-> Dolichyl phosphate D-mannose + GDP in the cytosol. GDPmannose:dolichyl-phosphate O-beta-D-mannosyltransferase (EC 2.4.1.83), encoded by poc:NCTC13071_00328 or pprt:ET464_05240 or bvo:Pan97_49090 or mmq:MmarC5_1627.

Tryptophan metabolism
- o-Aminomuconate + H2O -> NH3 + 4-Oxalocrotonate in the cytosol. 2-Aminomuconate Aminohydrolase (EC 3.5.99.5), encoded by ag:BAB03536.
- Indole-3-acetamide + H2O -> Indoleacetate + NH3 in the cytosol. Indole Acetamide Hydrolase (EC 3.5.1.4), encoded by vei:Veis_0353 or lagg:B0E33_10030.

Rapoport-Luebering glycolytic shunt
- DPG + H2O <-> 2-Phospho-D-glycerate + Phosphate in the cytosol. Mipp1 (EC 3.1.3.80), encoded by fpp:FPB0191_00112 or pep:AQ505_13810 or fmo:C4N19_07540.

Glycosphingolipid biosynthesis - ganglio series
- GM2 + H2O <-> N-Acetyl-beta-D-galactosamine + GM3 in the cytosol. N-Acetyl-D-galactosaminyl-(N-acetylneuraminyl)-D-galactosyl-D- glucosylceramide N-acetylhexosaminohydrolase (EC 3.2.1.52), encoded by poc:NCTC13071_00898 or poc:NCTC13071_00180 or poc:NCTC13071_00186 or stv:V470_10735 or mrub:DEO27_011505 or gdj:Gdia_1396.

Phenylpropanoid biosynthesis
- beta-D-Glucosyl-2-coumarinate + H2O <-> 2-Coumarinate + beta-D-Glucose in the cytosol. Beta-D-Glucosyl-2-Coumarinate Glucohydrolase (EC 3.2.1.21), encoded by poc:NCTC13071_00367 or poc:NCTC13071_02129 or poc:NCTC13071_00723 or lpk:LACPI_0678 or noa:BKM31_32915 or poc:NCTC13071_01994 or poc:NCTC13071_02130 or lxy:O159_27230 or poc:NCTC13071_01990 or poc:NCTC13071_02000.
- 5-Hydroxyferuloyl-CoA + S-Adenosyl-L-methionine <-> Sinapoyl-CoA + S-Adenosyl-homocysteine + H+ in the cytosol. S-Adenosyl-L-Methionine:Caffeoyl-Coa 3-O-Methyltransferase (EC 2.1.1.104), encoded by poc:NCTC13071_00529.

Butirosin and neomycin biosynthesis
- FMNH2 + NAD <-> FMN + NADH + H+ in the cytosol. FMNH2:NAD+ oxidoreductase (EC 1.5.1.-, 1.5.1.29, 1.5.1.39), encoded by mpi:Mpet_2012 or poc:NCTC13071_02248.
- NADPH + FMN + H+ <-> NADP + FMNH2 in the cytosol. FMN reductase (EC 1.5.1.-, 1.5.1.29, 1.5.1.38), encoded by mpi:Mpet_2012 or poc:NCTC13071_02248.

dTDP-3-acetamido-alpha-D-fucose biosynthesis
- 2-Oxoglutarate + dTDP-3-amino-3,6-dideoxy-alpha-D-galactopyranose <-> TDP-3-keto-6-deoxy--alphaD-galactose + L-Glutamate in the cytosol. Dtdp-3-Amino-3,6-Dideoxy-Alpha-D-Galactopyranose:2-Oxoglutarate Aminotransferase (EC 2.6.1.90), encoded by ag:AAS55722.

Chloroalkane and chloroalkene degradation
- Formaldehyde + H2O + NAD <-> Formate + NADH + 2 H+ in the cytosol. Formaldehyde dehydrogenase (EC 1.2.1.46), encoded by malk:MalAC0309_0109.
- Ethyne + H2O + ATP + H+ + Reducedferredoxin <-> Ethylene + ADP + Phosphate + Oxidizedferredoxin in the cytosol. Reduced Ferredoxin:Acetylene Oxidoreductase (Atp-Hydrolysing) (EC 1.18.6.1), encoded by mvn:Mevan_1152.

Styrene degradation
- Acrylamide + H2O -> Acrylate + NH3 in the cytosol. Acrylamidase (EC 3.5.1.4), encoded by vei:Veis_0353 or lagg:B0E33_10030.

Aminobenzoate degradation
- Benzamide + H2O -> Benzoate + NH3 in the cytosol. Acylamide aminohydrolase (EC 3.5.1.4), encoded by vei:Veis_0353 or lagg:B0E33_10030.

superpathway of seleno-compound metabolism
- Selenide + O-Acetyl-L-serine <-> Selenocysteine + Acetate in the cytosol. O3-Acetyl-L-serine acetate-lyase (adding hydrogen sulfide) (EC 2.5.1.47), encoded by pfla:Pflav_073950 or poc:NCTC13071_00297.

Biosynthesis of unsaturated fatty acids
- 3-Oxostearoyl-CoA + NADPH + H+ <-> 3-Hydroxystearoyl-CoA + NADP in the cytosol. rxn07573 (EC 1.1.1.-), encoded by poc:NCTC13071_01069 or sald:FVA74_12590 or poc:NCTC13071_02106 or svc:STVA_45890.

Phosphonate and phosphinate metabolism
- 2-Trimethylaminoethylphosphonate + CTP <-> CMP-2-trimethylaminoethylphosphonate + PPi + H+ in the cytosol. CTP:choline-phosphate cytidylyltransferase (EC 2.7.7.15), encoded by poc:NCTC13071_00555.
- Fosfonet + H2O -> Phosphate + Acetate + H+ in the cytosol. Phosphonoacetate phosphonohydrolase (EC 3.11.1.2), encoded by smaz:LH19_15825.

Lipoic acid metabolism
- Apoprotein + Octanoyl-ACP <-> Protein N6-(octanoyl)lysine + H+ + ACP in the cytosol. octanoyl-[acp]:protein N6-octanoyltransferase (EC 2.3.1.181), encoded by pgn:PGN_1131.

Caprolactam degradation
- N-Cyclohexylformamide + H+ <-> Cyclohexyl isocyanide + H2O in the cytosol. N-cyclohexylformamide hydro-lyase (EC 4.2.1.103), encoded by rgl:CS053_12030.

molybdenum cofactor biosynthesis
- Molybdate + 5'-O-{[({[(5aR,8R,9aR)-2-amino-4-oxo-6-sulfanyl-7-sulfido-3,5,5a,8,9a,10-hexahydro-4H-pyrano[3,2-g]pteridin-8-yl]methoxy}phosphinato)oxy]phosphinato}adenosine + H+ <-> Mo-molybdopterin + H2O + AMP in the cytosol. Adenylyl-Molybdopterin:Molybdate Molybdate Transferase (Amp-Forming) (EC 2.10.1.1), encoded by iva:Isova_2221 or aai:AARI_04680.

Tyrosine metabolism
- 3-Fumarylpyruvate + H2O -> Pyruvate + H+ + Fumarate in the cytosol. 3-Fumarylpyruvate Fumarylhydrolase (EC 3.7.1.-, 3.7.1.20, 3.7.1.5), encoded by bfb:VU15_18020.
- L-Dopa + O2 -> 4-(L-Alanin-3-yl)-2-hydroxy-cis,cis-muconate 6-semialdehyde + H+ in the cytosol. 3,4-Dihydroxy-L-Phenylalanine:Oxygen 4,5-Oxidoreductase (Recyclizing) (EC 1.13.11.-, 1.13.11.29), encoded by pje:CRM71_13070.

enterobacterial common antigen biosynthesis
- UDP-N-acetylglucosamine + Undecaprenylphosphate <-> Undecaprenyl diphospho N-acetyl-glucosamine + UMP in the cytosol. Udp-N-Acetyl-D-Glucosamine:Undecaprenyl-Phosphate N-Acetyl-D-Glucosamine Phosphotransferase (EC 2.7.8.33), encoded by poc:NCTC13071_00332 or ffa:FFWV33_16615 or gur:Gura_3046 or dti:Desti_2538.

superpathway of (Kdo)2-lipid A biosynthesis
- D-Ribulose5-phosphate <-> D-Arabinose5-phosphate in the cytosol. D-Arabinose-5-Phosphate Aldose-Ketose-Isomerase (EC 5.3.1.13), encoded by poc:NCTC13071_01897.

Sulfur metabolism
- H2O + 3-phosphoadenylylsulfate -> Phosphate + APS in the cytosol. 3'-Phospho-5'-Adenylyl Sulfate 3'-Phosphohydrolase (EC 3.1.3.7), encoded by poc:NCTC13071_02077.
- 6 H+ + Sulfite + 6 Reducedferredoxin -> 3 H2O + H2S + 6 Oxidizedferredoxin in the cytosol. Sulfite Reductase (Ferredoxin) (EC 1.8.7.1), no gene assigned.

Benzoate degradation
- 4-Carboxymuconolactone + H+ -> 3-oxoadipate-enol-lactone + CO2 in the cytosol. 4-Carboxymuconolactone carboxy-lyase (EC 4.1.1.44), encoded by vbc:C5Q97_18630 or pmz:HMPREF0659_A6420.

beta-alanine biosynthesis II
- ATP + CoA + Propionate -> PPi + AMP + H+ + Propionyl-CoA in the cytosol. Propionate--Coa Ligase (EC 6.2.1.1, 6.2.1.17), encoded by rch:RUM_09930 or poc:NCTC13071_02536.

Arachidonic acid metabolism
- 15(S)-HPETE + 2 GSH -> Oxidized glutathione + 15(S)-HETE + H2O in the cytosol. Glutathione: 15-HPETE oxidoreductase (EC 1.11.1.9), encoded by nde:NIDE1235 or poc:NCTC13071_00275 or bhf:C3V43_06810.
- 5(S)-HPETE + 2 GSH -> 5-HETE + H2O + Oxidized glutathione in the cytosol. Glutathione: 5-HPETE oxidoreductase (EC 1.11.1.9), encoded by nde:NIDE1235 or poc:NCTC13071_00275 or bhf:C3V43_06810.

Penicillin and cephalosporin biosynthesis
- Cephalosporin C + H2O <-> Deacetylcephalosporin C + Acetate + H+ in the cytosol. Cephalosporin-C acetylhdrolase (EC 3.1.1.41), encoded by poc:NCTC13071_01505.

Fluorobenzoate degradation
- 5-Fluoromuconolactone + H2O <-> F- + 2 H+ + Maleylacetate in the cytosol. 5-fluoromuconolactone lactonohydrolase (EC 3.1.1.45), encoded by thc:TCCBUS3UF1_17280 or bra:BRADO0895.
- 4-Fluoromuconolactone + H2O <-> 2 H+ + F- + Maleylacetate in the cytosol. 4-fluoromuconolactone lactonohydrolase (EC 3.1.1.45), encoded by thc:TCCBUS3UF1_17280 or bra:BRADO0895.

Limonene and pinene degradation
- Perillyl alcohol + NAD <-> Perillaldehyde + NADH + H+ in the cytosol. Perillyl-alcohol:NAD+ oxidoreductase (EC 1.1.1.144), encoded by ag:AAC25032.

Kdo transfer to lipid IVA III (Chlamydia)
- CMP-KDO + kdo2-lipid iva <-> Kdo3-lipid IVA + CMP + H+ in the cytosol. Cmp-3-Deoxy-D-Manno-Oct-2-Ulosonate:(Kdo)2-Lipid Iva 3-Deoxy-D-Manno-Oct-2-Ulosonate Transferase [(2->8) Glycosidic Bond-Forming] (EC 2.4.99.14), encoded by hor:Hore_18890 or poc:NCTC13071_02495.

Isoflavonoid biosynthesis
- Vestitone + NADP <-> 2'-Hydroformononetin + NADPH + 2 H+ in the cytosol. 2',7-dihydroxy-4',5'-methylenedioxyisoflavone reductase (EC 1.3.1.45), encoded by dov:DSCO28_71380.

Biosynthesis of ansamycins
- Kanosamine 6-phosphate <-> Aminofructose 6-phosphate in the cytosol. rxn04442 (EC 5.3.1.-), encoded by poc:NCTC13071_02356.
- ribose-5-phosphate + Aminofructose 6-phosphate <-> Iminoerythrose 4-phosphate + Sedoheptulose7-phosphate in the cytosol. 1-deoxy-1-imino-D-erythrose 4-phosphate synthase (EC 2.2.1.1), encoded by poc:NCTC13071_01634.

Biosynthesis of type II polyketide backbone
- 3,5,7,9,11,13,15-Heptaoxo-hexadecanoyl-[acp] <-> 7,9,12-Octaketide intermediate 1 in the cytosol. R09259, encoded by kphy:AOZ06_32105.

iron reduction and absorption
- 2 Fe2+ [extracellular] -> 2 Fe2+ [cytosol]. RXN-9458.ce, no gene assigned.

superpathway of phospholipid biosynthesis I (bacteria)
- Glycerol-3-phosphate + strcoa -> 1-octadecanoyl-sn-glycerol 3-phosphate + CoA in the cytosol. Acyl-Coa:Sn-Glycerol-3-Phosphate 1-O-Acyltransferase (EC 2.3.1.15), no gene assigned.

superpathway of fatty acid biosynthesis II (plant)
- Palmitoyl-ACP + NAD -> NADH + H+ + (2E)-Hexadecenoyl-[acp] in the cytosol. Trans Hexadecenoyl-[Acp] Reductase (EC 1.3.1.9), no gene assigned.

thiazole component of thiamine diphosphate biosynthesis IV
- NAD + Glycine + H2S -> 3 H2O + H+ + Nicotinamide + 2-carboxylate-4-methyl-5-beta-(ethyl adenosine 5-diphosphate) thiazole in the cytosol. rxn45535_c (EC 2.4.2.59), no gene assigned.